AGORA2 Bacillus cereus BAG3O 2: Flavonoid, isoflavonoid, and polyphenol metabolism
Organism: Bacillus cereus BAG3O 2
35 reactions and 24 genes.

- Anhalonidine + S-Adenosyl-L-methionine <=> S-Adenosyl-L-homocysteine + Anhalonine + proton in the cytosol. S-Adenosyl-L-methionine:Anhalonidine O-methyltransferase, encoded by IE1_RS21765 or WP_000444386.1.
- Aklanonic acid + S-Adenosyl-L-methionine <=> S-Adenosyl-L-homocysteine + Aklanonic acid methyl ester in the cytosol. S-adenosyl-L-methionine:aklanonate O-methyltransferase, encoded by WP_000444386.1 or IE1_RS21765.
- S-Adenosyl-L-methionine + zymosterol <=> S-Adenosyl-L-homocysteine + Fecosterol + proton in the cytosol. S-Adenosyl-L-methionine:zymosterol C-methyltransferase, encoded by WP_000679609.1 or IE1_RS17305.
- S-Adenosyl-L-methionine + Cycloartenol <=> 24-Methylenecycloartanol + S-Adenosyl-L-homocysteine + proton in the cytosol. S-Adenosyl-L-methionine: Cycloartenol Methyltransferase, encoded by WP_000679609.1 or IE1_RS17305.
- S-Adenosyl-L-methionine + Cathine <=> S-Adenosyl-L-homocysteine + proton + (+)-Pseudoephedrine in the cytosol. S-Adenosyl-L-methionine:D-cathine N-methyltransferase, encoded by WP_000444386.1 or IE1_RS21765.
- 4-Demethylpremithramycinone + S-Adenosyl-L-methionine <=> S-Adenosyl-L-homocysteine + proton + Premithramycinone in the cytosol. S-adenosyl-L-methionine:4-demethylpremithramycinone O-methyltransferase, encoded by WP_000444386.1 or IE1_RS21765.
- S-Adenosyl-L-methionine + Hydroxyspirilloxanthin <=> S-Adenosyl-L-homocysteine + proton + Spirilloxanthin in the cytosol. S-adenosyl-L-methionine:demethylspheroidene O-methyltransferase, encoded by WP_000444386.1 or IE1_RS21765.
- 3,4-Dehydrorhodopin + S-Adenosyl-L-methionine <=> S-Adenosyl-L-homocysteine + Anhydrorhodovibrin + proton in the cytosol. S-adenosyl-L-methionine:demethylspheroidene O-methyltransferase, encoded by IE1_RS21765 or WP_000444386.1.
- S-Adenosyl-L-methionine + Demethylspheroidene <=> S-Adenosyl-L-homocysteine + proton + Spheroidene in the cytosol. S-adenosyl-L-methionine:demethylspheroidene O-methyltransferase, encoded by WP_000444386.1 or IE1_RS21765.
- 3,4-Dihydrorhodovibrin + S-Adenosyl-L-methionine <=> S-Adenosyl-L-homocysteine + proton + 3,4,3,4-Tetrahydrospirilloxanthin in the cytosol. S-adenosyl-L-methionine:demethylspheroidene O-methyltransferase, encoded by WP_000444386.1 or IE1_RS21765.
- S-Adenosyl-L-methionine + Rhodopin <=> 3,4-Dihydroanhydrorhodovibrin + S-Adenosyl-L-homocysteine + proton in the cytosol. S-adenosyl-L-methionine:demethylspheroidene O-methyltransferase, encoded by IE1_RS21765 or WP_000444386.1.
- S-Adenosyl-L-methionine + Floramultine <=> S-Adenosyl-L-homocysteine + proton + Kreysigine in the cytosol. S-Adenosyl-L-methionine: Floramultine O-methyltransferase, encoded by WP_000444386.1 or IE1_RS21765.
- 2-Hexaprenyl-6-methoxy-1,4-benzoquinone + S-Adenosyl-L-methionine <=> 2-Hexaprenyl-3-methyl-6-methoxy-1,4-benzoquinone + S-Adenosyl-L-homocysteine + proton in the cytosol. S-Adenosyl-L-methionine: 2-Hexaprenyl-6-methoxy-1,4-benzoquinone methyltransferase, encoded by WP_000444386.1 or IE1_RS21765.
- 2-Hexaprenyl-6-hydroxyphenol + S-Adenosyl-L-methionine <=> 2-Hexaprenyl-6-methoxyphenol + S-Adenosyl-L-homocysteine + proton in the cytosol. S-Adenosyl-L-methionine: 2-Hexaprenyl-6-hydroxyphenol methyltransferase, encoded by WP_000444386.1 or IE1_RS21765.
- S-Adenosyl-L-methionine + Isoandrocymbine <=> S-Adenosyl-L-homocysteine + proton + O-Methylandrocymbine in the cytosol. S-Adenosyl-L-methionine:Isoandrocymbine O-methyltransferase, encoded by WP_000444386.1 or IE1_RS21765.
- S-Adenosyl-L-methionine + Juvenile hormone III acid <=> S-Adenosyl-L-homocysteine + Juvenile hormone III in the cytosol. S-adenosyl-L-methionine:juvenile hormone III acid O-methyltransferase, encoded by WP_000444386.1 or IE1_RS21765.
- 2-Methyl-6-phytylquinol + S-Adenosyl-L-methionine <=> 2,3-Dimethyl-5-phytylquinol + S-Adenosyl-L-homocysteine + proton in the cytosol. S-adenosyl-L-methionine:2-methyl-6-phytyl-1,4-benzoquinol C3-methyltransferase, encoded by WP_000444386.1 or IE1_RS21765.
- 16-Methoxy-2,3-dihydro-3-hydroxytabersonine + S-Adenosyl-L-methionine <=> S-Adenosyl-L-homocysteine + Deacetoxyvindoline + proton in the cytosol. S-adenosyl-L-methionine:16-methoxy-2,3-dihydro-3-hydroxytabersonine N-methyltransferase, encoded by IE1_RS20160 or WP_000851108.1.
- S-Adenosyl-L-methionine + Norephedrine <=> S-Adenosyl-L-homocysteine + Ephedrine + proton in the cytosol. S-Adenosyl-L-methionine:norephedrine N-methyltransferase, encoded by IE1_RS21765 or WP_000444386.1.
- S-Adenosyl-L-methionine + Nogalonic acid <=> S-Adenosyl-L-homocysteine + Nogalonic acid methyl ester in the cytosol. S-adenosyl-L-methionine:nogalonic-acid O-methyltransferase, encoded by WP_000444386.1 or IE1_RS21765.
- Deoxylimonate + Water <=> Deoxylimononic acid D-ring-lactone + proton in the cytosol. Deoxylimonate A-ring-lactonohydrolase, encoded by IE1_RS18905 or IE1_RS03975.
- gamma-Coniceine + Nicotinamide adenine dinucleotide phosphate - reduced <=> Coniine + Nicotinamide adenine dinucleotide phosphate in the cytosol. Gamma-Coniceine reductase, encoded by WP_000259555.1.
- Caffeoyl-CoA + Pelargonidin 3,5-di-beta-D-glucoside <=> Coenzyme A + proton + Pelargonidin 3-glucoside 5-caffeoylglucoside in the cytosol. hydroxycinnamoyl-CoA:anthocyanidin 3,5-diglucoside 5-O-glucoside-6-O-hydroxycinnamoyltransferase, encoded by IE1_RS00155.
- Caffeoyl-CoA + Delphinidin 3,5-diglucoside <=> Coenzyme A + Delphinidin 3-glucoside 5-caffoyl-glucoside + proton in the cytosol. hydroxycinnamoyl-CoA:anthocyanidin 3,5-diglucoside 5-O-glucoside-6-O-hydroxycinnamoyltransferase, encoded by IE1_RS00155.
- 4-coumaroyl-CoA(4-) + Pelargonidin 3,5-di-beta-D-glucoside <=> Pelargonidin 3-O-beta-D-glucoside 5-O-(6-coumaroyl-beta-D-glucoside) + Coenzyme A in the cytosol. hydroxycinnamoyl-CoA:anthocyanidin 3,5-diglucoside 5-O-glucoside-6-O-hydroxycinnamoyltransferase, encoded by IE1_RS00155.
- 4-coumaroyl-CoA(4-) + Delphinidin 3,5-diglucoside <=> Delphinidin 3-O-beta-D-glucoside 5-O-(6-coumaroyl-beta-D-glucoside) + Coenzyme A in the cytosol. hydroxycinnamoyl-CoA:anthocyanidin 3,5-diglucoside 5-O-glucoside-6-O-hydroxycinnamoyltransferase, encoded by IE1_RS00155.
- Caffeoyl-CoA + Cyanin <=> Cyanidin 3-glucoside 5-caffeoylglucoside + Coenzyme A + proton in the cytosol. hydroxycinnamoyl-CoA:anthocyanidin 3,5-diglucoside 5-O-glucoside-6-O-hydroxycinnamoyltransferase, encoded by IE1_RS00155.
- 4-coumaroyl-CoA(4-) + Cyanin <=> Cyanidin 3-O-beta-D-glucoside 5-O-(6-coumaroyl-beta-D-glucoside) + Coenzyme A in the cytosol. hydroxycinnamoyl-CoA:anthocyanidin 3,5-diglucoside 5-O-glucoside-6-O-hydroxycinnamoyltransferase, encoded by IE1_RS00155.
- Kievitone hydrate <=> Water + Kievitone in the cytosol. Kievitone-hydrate hydro-lyase, encoded by IE1_RS09680.
- 4-Methylumbelliferyl acetate + Water <=> Acetate + proton + Hymecromone in the cytosol. 4-Methylumbelliferyl-acetate acylhydrolase, encoded by WP_001220684.1.
- Nicotinamide adenine dinucleotide + (R)-Mandelate <=> Benzoylformate + proton + Nicotinamide adenine dinucleotide - reduced in the cytosol. (R)-mandelate:NAD+ 2-oxidoreductase, encoded by WP_000414846.1 or IE1_RS08795 or IE1_RS16125 or WP_000726549.1.
- Water + Nicotinamide adenine dinucleotide + (R)-(+)-Citronellal <=> Citronellate + 2 proton + Nicotinamide adenine dinucleotide - reduced in the cytosol. (R)-(+)-Citronellal:NAD+ Oxidoreductase, encoded by WP_000726549.1 or IE1_RS16125 or WP_000414846.1 or IE1_RS08795.
- Water + Nicotinamide adenine dinucleotide + (S)-3,7-Dimethyloct-6-enal <=> Citronellate + 2 proton + Nicotinamide adenine dinucleotide - reduced in the cytosol. (S)-(-)-Citronellal:NAD+ Oxidoreductase, encoded by WP_000414846.1 or IE1_RS08795 or WP_000726549.1 or IE1_RS16125.
- Violaxanthin <=> Neoxanthin in the cytosol. violaxanthin-neoxanthin isomerase (epoxide-opening), encoded by WP_000109178.1 or WP_000703097.1 or WP_001166433.1 or IE1_RS15795 or WP_001042044.1 or WP_000134947.1 or WP_000721049.1 or WP_000871153.1.
- 9-cis-Neoxanthin <=> 9-cis-Violaxanthin in the cytosol. violaxanthin-neoxanthin isomerase (epoxide-opening), encoded by IE1_RS15795 or WP_001166433.1 or WP_000703097.1 or WP_000109178.1 or WP_000134947.1 or WP_001042044.1 or WP_000871153.1 or WP_000721049.1.